Atrazine degradation in Lactobacillus iners
Subsystem of Lactobacillus iners UPII 143-D (Tjmoutinho/Lactobacillus), a genome-scale metabolic model of Lactobacillus iners. It holds 4 reactions and 2 genes.
The model file names no subsystems; reactions are grouped by the subsystem or pathway that their identifiers have in BiGG, VMH, KEGG or MetaCyc, so a group may be only a fragment of its pathway.

reaction | equation | compartment | EC | gene rule | PMID
rxn04779_c: rxn04779 | H2O + H+ + Cyromazine ⇌ NH3 + N-Cyclopropylammeline | cytosol | 3.5.4.- | 928327_._3_._peg_._915 | -
rxn04780_c: rxn04780 | H2O + H+ + N-Cyclopropylammeline ⇌ NH3 + N-Cyclopropylammelide | cytosol | 3.5.4.- | 928327_._3_._peg_._915 | -
rxn04781_c: rxn04781 | H2O + H+ + N-Cyclopropylammelide ⇌ Cyanuric acid + Cyclopropylamine | cytosol | 3.5.4.- | 928327_._3_._peg_._915 | -
rxn03849_c: biuret amidohydrolase | H2O + Biuret ⇌ NH3 + Allophanate | cytosol | 3.5.1.84 | 928327_._3_._peg_._220 | -

Genes: 928327_._3_._peg_._915, 928327_._3_._peg_._220